Pathway: Microbial metabolism in diverse environments - Xanthomonas oryzae pv. oryzae MAFF 311018 (part 2 of 2)
KEGG pathway xom01120
Organism: Xanthomonas oryzae pv. oryzae MAFF 311018 (Prokaryotes > Bacteria > other Gammaproteobacteria > Xanthomonas)
Projected from a reference pathway through KEGG orthologs, so not all of it need apply to this organism.

[Further reactions]
  Isocitrate <=> 2-Oxoglutarate. Isocitrate + NAD+ <=> 2-Oxoglutarate + CO2 + NADH + H+ (R00709, EC 1.1.1.41). Catalysed by isocitrate dehydrogenase (NAD+): XOO0926.
  3-Phospho-D-glycerate <=> 3-Phosphonooxypyruvate. 3-Phospho-D-glycerate + NAD+ <=> 3-Phosphonooxypyruvate + NADH + H+ (R01513, EC 1.1.1.95). Catalysed by D-3-phosphoglycerate dehydrogenase / 2-oxoglutarate reductase: XOO2012, XOO4321.
  D-Fructose 6-phosphate <=> D-Fructose 1,6-bisphosphate. Diphosphate + D-Fructose 6-phosphate <=> Orthophosphate + D-Fructose 1,6-bisphosphate (R00764, EC 2.7.1.90). Catalysed by ATP-dependent phosphofructokinase / diphosphate-dependent phosphofructokinase: XOO0878.
  D-Ribose 5-phosphate <=> 5-Phospho-alpha-D-ribose 1-diphosphate. ATP + D-Ribose 5-phosphate <=> AMP + 5-Phospho-alpha-D-ribose 1-diphosphate (R01049, EC 2.7.6.1). Catalysed by ribose-phosphate pyrophosphokinase: XOO3405.
  Hydrogen sulfide + O-Acetyl-L-serine <=> Acetate + L-Cysteine. O-Acetyl-L-serine + Hydrogen sulfide <=> L-Cysteine + Acetate (R00897, EC 2.5.1.47). Catalysed by cysteine synthase: XOO0688, XOO3209.
  L-Serine <=> 5,10-Methylenetetrahydromethanopterin. L-Serine + 5,6,7,8-Tetrahydromethanopterin <=> 5,10-Methylenetetrahydromethanopterin + Glycine + H2O (R09099, EC 2.1.2.1). Catalysed by glycine hydroxymethyltransferase: XOO3639.
  2-Phospho-D-glycerate <=> 3-Phospho-D-glycerate (R01518, EC 5.4.2.11). Catalysed by 2,3-bisphosphoglycerate-dependent phosphoglycerate mutase: XOO1362.
  alpha-D-Glucose 6-phosphate <=> beta-D-Fructose 6-phosphate (R02740, EC 5.3.1.9). Catalysed by glucose-6-phosphate isomerase: XOO2242.
  Homogentisate <=> 4-Maleylacetoacetate. Homogentisate + Oxygen <=> 4-Maleylacetoacetate (R02519, EC 1.13.11.5). Catalysed by homogentisate 1,2-dioxygenase: XOO3845.
  4-Maleylacetoacetate <=> 4-Fumarylacetoacetate (R03181, EC 5.2.1.2). Catalysed by maleylacetoacetate isomerase: XOO0702.
  3-Fumarylpyruvate <=> Fumarate + Pyruvate. 3-Fumarylpyruvate + H2O <=> Fumarate + Pyruvate (R01085, EC 3.7.1.20). Catalysed by fumarylpyruvate hydrolase: XOO3184.
  3,4-Dihydroxybenzoate <=> 3-Carboxy-cis,cis-muconate. 3,4-Dihydroxybenzoate + Oxygen <=> 3-Carboxy-cis,cis-muconate (R01631, EC 1.13.11.3). Catalysed by protocatechuate 3,4-dioxygenase, alpha subunit: XOO0449; protocatechuate 3,4-dioxygenase, beta subunit: XOO0448.
  Formaldehyde <=> S-(Hydroxymethyl)glutathione. Glutathione + Formaldehyde <=> S-(Hydroxymethyl)glutathione (R06982, EC 4.4.1.22). Catalysed by S-(hydroxymethyl)glutathione synthase: XOO3646.
  S-(Hydroxymethyl)glutathione <=> S-Formylglutathione. S-(Hydroxymethyl)glutathione + NAD+ <=> S-Formylglutathione + NADH + H+ (R06983, EC 1.1.1.284). Catalysed by S-(hydroxymethyl)glutathione dehydrogenase / alcohol dehydrogenase: XOO3647.
  S-Formylglutathione <=> Formate. S-Formylglutathione + H2O <=> Formate + Glutathione (R00527, EC 3.1.2.12). Catalysed by S-formylglutathione hydrolase: XOO3645.
  D-Gluconic acid <=> 6-Phospho-D-gluconate. ATP + D-Gluconic acid <=> ADP + 6-Phospho-D-gluconate (R01737, EC 2.7.1.12). Catalysed by gluconokinase: XOO0304.
  D-Gluconic acid <=> 2-Keto-D-gluconic acid. D-Gluconic acid + NADP+ <=> 2-Keto-D-gluconic acid + NADPH + H+ (R01739, EC 1.1.1.215). Catalysed by glyoxylate/hydroxypyruvate/2-ketogluconate reductase: XOO3088.
  L-Aspartate 4-semialdehyde <=> (2S,4S)-4-Hydroxy-2,3,4,5-tetrahydrodipicolinate. L-Aspartate 4-semialdehyde + Pyruvate <=> (2S,4S)-4-Hydroxy-2,3,4,5-tetrahydrodipicolinate + H2O (R10147, EC 4.3.3.7). Catalysed by 4-hydroxy-tetrahydrodipicolinate synthase: XOO2774.
  3-Hydroxypimeloyl-CoA <=> 3-Oxopimeloyl-CoA. 3-Hydroxypimeloyl-CoA + NAD+ <=> 3-Oxopimeloyl-CoA + NADH + H+ (R05305, EC 1.1.1.35). Catalysed by 3-hydroxyacyl-CoA dehydrogenase / enoyl-CoA hydratase / 3-hydroxybutyryl-CoA epimerase: XOO1744; 3-hydroxyacyl-CoA dehydrogenase: XOO2395.
  3-Oxopimeloyl-CoA <=> Glutaryl-CoA. 3-Oxopimeloyl-CoA + CoA <=> Glutaryl-CoA + Acetyl-CoA (R05586, EC 2.3.1.16). Catalysed by acetyl-CoA acyltransferase: XOO2396.
  (S)-Allantoin <=> Allantoate. (S)-Allantoin + H2O <=> Allantoate (R02425, EC 3.5.2.5). Catalysed by allantoinase: XOO4110.
  Ammonia <=> L-Glutamine. ATP + L-Glutamate + Ammonia <=> ADP + Orthophosphate + L-Glutamine (R00253, EC 6.3.1.2). Catalysed by glutamine synthetase: XOO1273, XOO2623, XOO2625, XOO4228.
  Allantoate <=> (S)-Ureidoglycine. Allantoate + H2O <=> (S)-Ureidoglycine + Ammonia + CO2 (R02423, EC 3.5.3.9). Catalysed by allantoate deiminase: XOO4108.
  Urate <=> 5-Hydroxyisourate. Urate + NADH + H+ + Oxygen <=> 5-Hydroxyisourate + NAD+ + H2O (R09514, EC 1.14.13.113). Catalysed by FAD-dependent urate hydroxylase: XOO4113.
  3'-Phosphoadenylyl sulfate <=> Adenylyl sulfate. 3'-Phosphoadenylyl sulfate + H2O <=> Adenylyl sulfate + Orthophosphate (R00508, EC 3.1.3.7). Catalysed by 3'(2'), 5'-bisphosphate nucleotidase: XOO1692.
  O-Succinyl-L-homoserine + Hydrogen sulfide <=> L-Homocysteine + Succinate (R01288, EC 2.5.1.48). Catalysed by cystathionine gamma-synthase: XOO1717.
  Thiosulfate <=> Sulfite. Thiosulfate + Cyanide ion <=> Sulfite + Thiocyanate (R01931, EC 2.8.1.1). Catalysed by thiosulfate/3-mercaptopyruvate sulfurtransferase: XOO2320.
  Parapyruvate <=> Pyruvate. Parapyruvate <=> 2 Pyruvate (R00008, EC 4.1.3.17). Catalysed by 4-hydroxy-4-methyl-2-oxoglutarate aldolase: XOO4301.
  D-Glucose 1-phosphate <=> UDP-glucose. UTP + D-Glucose 1-phosphate <=> Diphosphate + UDP-glucose (R00289, EC 2.7.7.9). Catalysed by UTP--glucose-1-phosphate uridylyltransferase: XOO2056.
  UDP-glucose <=> UDP-glucuronate. UDP-glucose + H2O + 2 NAD+ <=> UDP-glucuronate + 2 NADH + 2 H+ (R00286, EC 1.1.1.22). Catalysed by UDPglucose 6-dehydrogenase: XOO1946.
  4-Carboxy-4-hydroxy-2-oxoadipate <=> Pyruvate + Oxaloacetate. 4-Carboxy-4-hydroxy-2-oxoadipate <=> Oxaloacetate + Pyruvate (R00350, EC 4.1.3.17). Catalysed by 4-hydroxy-4-methyl-2-oxoglutarate aldolase: XOO4301.
  Ethanol <=> Acetaldehyde. Ethanol + NADP+ <=> Acetaldehyde + NADPH + H+ (R00746, EC 1.1.1.2). Catalysed by alcohol dehydrogenase (NADP+): XOO0252.
  Ethanol <=> Acetaldehyde. Ethanol + NAD+ <=> Acetaldehyde + NADH + H+ (R00754, EC 1.1.1.1). Catalysed by alcohol dehydrogenase: XOO1325, XOO1423, XOO4231; S-(hydroxymethyl)glutathione dehydrogenase / alcohol dehydrogenase: XOO3647.
  D-Fructose 1-phosphate <=> Glycerone phosphate. D-Fructose 1-phosphate <=> Glycerone phosphate + D-Glyceraldehyde (R02568, EC 4.1.2.13). Catalysed by fructose-bisphosphate aldolase, class I: XOO3212.
  D-Glucose 1-phosphate <=> alpha-D-Glucose. D-Glucose 1-phosphate + H2O <=> alpha-D-Glucose + Orthophosphate (R00947, EC 3.1.3.10). Catalysed by glucose-1-phosphatase: XOO1116.
  alpha-D-Glucose <=> beta-D-Glucose (R01602, EC 5.1.3.3). Catalysed by aldose 1-epimerase: XOO1212.
  D-Glucono-1,5-lactone <=> D-Gluconic acid. D-Glucono-1,5-lactone + H2O <=> D-Gluconic acid (R01519, EC 3.1.1.17). Catalysed by gluconolactonase: XOO4033.
  beta-D-Glucose <=> beta-D-Glucose 6-phosphate. ATP + beta-D-Glucose <=> ADP + beta-D-Glucose 6-phosphate (R01600, EC 2.7.1.2). Catalysed by glucokinase: XOO1688, XOO2192.
  alpha-D-Glucose <=> alpha-D-Glucose 6-phosphate. ATP + alpha-D-Glucose <=> ADP + alpha-D-Glucose 6-phosphate (R01786, EC 2.7.1.2). Catalysed by glucokinase: XOO1688, XOO2192.
  D-Glucose 1-phosphate <=> alpha-D-Glucose 6-phosphate (R00959, EC 5.4.2.2). Catalysed by phosphomannomutase / phosphoglucomutase: XOO0465, XOO0725.
  Butanoyl-CoA <=> Crotonoyl-CoA. Butanoyl-CoA + NAD+ <=> Crotonoyl-CoA + NADH + H+ (R01171, EC 1.3.1.44). Catalysed by enoyl-[acyl-carrier protein] reductase / trans-2-enoyl-CoA reductase (NAD+): XOO0026.
  Benzoyl phosphate <=> Benzoate. Benzoyl phosphate + H2O <=> Benzoate + Orthophosphate (R01421, EC 3.6.1.7). Catalysed by acylphosphatase: XOO3415.
  D-Glucuronate <=> D-Fructuronate (R01482, EC 5.3.1.12). Catalysed by glucuronate isomerase: XOO4170.
  Pyridoxamine <=> Pyridoxal. Pyridoxamine + H2O + Oxygen <=> Pyridoxal + Ammonia + Hydrogen peroxide (R01710, EC 1.4.3.5). Catalysed by pyridoxamine 5'-phosphate oxidase: XOO1145.
  Pyridoxine <=> Pyridoxal. Pyridoxine + Oxygen <=> Pyridoxal + Hydrogen peroxide (R01711, EC 1.4.3.5). Catalysed by pyridoxamine 5'-phosphate oxidase: XOO1145.
  L-Homoserine <=> O-Phospho-L-homoserine. ATP + L-Homoserine <=> ADP + O-Phospho-L-homoserine (R01771, EC 2.7.1.39). Catalysed by homoserine kinase: XOO2108.
  O-Phospho-L-homoserine <=> L-Threonine. O-Phospho-L-homoserine + H2O <=> L-Threonine + Orthophosphate (R01466, EC 4.2.3.1). Catalysed by threonine synthase: XOO2111.
  L-Threonine <=> Glycine. L-Threonine <=> Glycine + Acetaldehyde (R00751, EC 4.1.2.48). Catalysed by threonine aldolase: XOO3823.
  L-Homoserine <=> L-Aspartate 4-semialdehyde. L-Homoserine + NAD+ <=> L-Aspartate 4-semialdehyde + NADH + H+ (R01773, EC 1.1.1.3). Catalysed by homoserine dehydrogenase: XOO1718; bifunctional aspartokinase / homoserine dehydrogenase 1: XOO2107.
  L-Homoserine <=> L-Aspartate 4-semialdehyde. L-Homoserine + NADP+ <=> L-Aspartate 4-semialdehyde + NADPH + H+ (R01775, EC 1.1.1.3). Catalysed by homoserine dehydrogenase: XOO1718; bifunctional aspartokinase / homoserine dehydrogenase 1: XOO2107.
  L-Homoserine <=> O-Succinyl-L-homoserine. Succinyl-CoA + L-Homoserine <=> CoA + O-Succinyl-L-homoserine (R01777, EC 2.3.1.46). Catalysed by homoserine O-acetyltransferase/O-succinyltransferase: XOO1716, XOO1980; homoserine O-succinyltransferase/O-acetyltransferase: XOO1274.
  Pectin <=> Pectate. Pectin + n H2O <=> n Methanol + Pectate (R02362, EC 3.1.1.11). Catalysed by pectinesterase: XOO2543.
  Pectate <=> Digalacturonate. Pectate + H2O <=> Digalacturonate + Pectate (R02360, EC 3.2.1.15). Catalysed by polygalacturonase: XOO2545, XOO3737.
  Pectate <=> 4-(4-Deoxy-alpha-D-gluc-4-enuronosyl)-D-galacturonate. Pectate <=> 4-(4-Deoxy-alpha-D-gluc-4-enuronosyl)-D-galacturonate + Pectate (R02361, EC 4.2.2.2). Catalysed by pectate lyase: XOO0747, XOO2130.
  2,4-Diketo-3-deoxy-L-fuconate <=> (S)-Lactate. 2,4-Diketo-3-deoxy-L-fuconate + H2O <=> (S)-Lactate + Pyruvate (R10691, EC 3.7.1.26). Catalysed by 2,4-didehydro-3-deoxy-L-rhamnonate hydrolase: XOO4273.
  D-Mannonate <=> D-Fructuronate. D-Mannonate + NAD+ <=> D-Fructuronate + NADH + H+ (R02454, EC 1.1.1.57). Catalysed by fructuronate reductase: XOO4167.
  epsilon-Caprolactone <=> 6-Hydroxyhexanoic acid. epsilon-Caprolactone + H2O <=> 6-Hydroxyhexanoic acid (R03751, EC 3.1.1.17). Catalysed by gluconolactonase: XOO4033.
  N-Succinyl-LL-2,6-diaminoheptanedioate <=> LL-2,6-Diaminoheptanedioate. N-Succinyl-LL-2,6-diaminoheptanedioate + H2O <=> Succinate + LL-2,6-Diaminoheptanedioate (R02734, EC 3.5.1.18). Catalysed by succinyl-diaminopimelate desuccinylase: XOO1880.
  LL-2,6-Diaminoheptanedioate <=> meso-2,6-Diaminoheptanedioate (R02735, EC 5.1.1.7). Catalysed by diaminopimelate epimerase: XOO3767.
  meso-2,6-Diaminoheptanedioate <=> L-Lysine. meso-2,6-Diaminoheptanedioate <=> L-Lysine + CO2 (R00451, EC 4.1.1.20). Catalysed by diaminopimelate decarboxylase: XOO1244; bifunctional diaminopimelate decarboxylase / aspartate kinase: XOO1317.
  D-Fructose <=> D-Fructose 1-phosphate. Protein N(pi)-phospho-L-histidine + D-Fructose <=> Protein histidine + D-Fructose 1-phosphate (R03232, EC 2.7.1.202). Catalysed by fructose PTS system EIIBC or EIIC component: XOO2652.
  2-Carboxy-2,5-dihydro-5-oxofuran-2-acetate <=> 3-Carboxy-cis,cis-muconate (R03307, EC 5.5.1.2). Catalysed by 3-carboxy-cis,cis-muconate cycloisomerase: XOO0451.
  2-Carboxy-2,5-dihydro-5-oxofuran-2-acetate <=> 2-Oxo-2,3-dihydrofuran-5-acetate. 2-Carboxy-2,5-dihydro-5-oxofuran-2-acetate <=> 2-Oxo-2,3-dihydrofuran-5-acetate + CO2 (R03470, EC 4.1.1.44). Catalysed by 4-carboxymuconolactone decarboxylase: XOO0453.
  D-Allose 6-phosphate <=> D-Allulose 6-phosphate (R09030, EC 5.3.1.6). Catalysed by ribose 5-phosphate isomerase B: XOO0240.
  3-Hydroxy-3-(4-methylpent-3-en-1-yl)glutaryl-CoA <=> 7-Methyl-3-oxo-6-octenoyl-CoA. 3-Hydroxy-3-(4-methylpent-3-en-1-yl)glutaryl-CoA <=> 7-Methyl-3-oxo-6-octenoyl-CoA + Acetate (R08090, EC 4.1.3.4). Catalysed by hydroxymethylglutaryl-CoA lyase: XOO2753.
  7-Methyl-3-oxo-6-octenoyl-CoA <=> 5-Methylhex-4-enoyl-CoA + Acetyl-CoA. 7-Methyl-3-oxo-6-octenoyl-CoA + CoA <=> 5-Methylhex-4-enoyl-CoA + Acetyl-CoA (R08091, EC 2.3.1.16). Catalysed by acetyl-CoA acyltransferase: XOO2396.
  (2E)-5-Methylhexa-2,4-dienoyl-CoA <=> 3-Hydroxy-5-methylhex-4-enoyl-CoA. (2E)-5-Methylhexa-2,4-dienoyl-CoA + H2O <=> 3-Hydroxy-5-methylhex-4-enoyl-CoA (R08093, EC 4.2.1.17). Catalysed by 3-hydroxyacyl-CoA dehydrogenase / enoyl-CoA hydratase / 3-hydroxybutyryl-CoA epimerase: XOO1744.
  3-Hydroxy-5-methylhex-4-enoyl-CoA <=> 5-Methyl-3-oxo-4-hexenoyl-CoA. 3-Hydroxy-5-methylhex-4-enoyl-CoA + NAD+ <=> 5-Methyl-3-oxo-4-hexenoyl-CoA + NADH + H+ (R08094, EC 1.1.1.35). Catalysed by 3-hydroxyacyl-CoA dehydrogenase / enoyl-CoA hydratase / 3-hydroxybutyryl-CoA epimerase: XOO1744.
  5-Methyl-3-oxo-4-hexenoyl-CoA <=> 3-Methylcrotonyl-CoA. 5-Methyl-3-oxo-4-hexenoyl-CoA + CoA <=> 3-Methylcrotonyl-CoA + Acetyl-CoA (R08095, EC 2.3.1.16). Catalysed by acetyl-CoA acyltransferase: XOO2396.
  2-Aminoethylphosphonate <=> Phosphonoacetaldehyde. 2-Aminoethylphosphonate + Pyruvate <=> Phosphonoacetaldehyde + L-Alanine (R04152, EC 2.6.1.37). Catalysed by 2-aminoethylphosphonate-pyruvate transaminase: XOO1279.
  O-Phospho-L-serine <=> 3-Phosphonooxypyruvate. O-Phospho-L-serine + 2-Oxoglutarate <=> 3-Phosphonooxypyruvate + L-Glutamate (R04173, EC 2.6.1.52). Catalysed by phosphoserine aminotransferase: XOO2268.
  2,3,4,5-Tetrahydrodipicolinate <=> (2S,4S)-4-Hydroxy-2,3,4,5-tetrahydrodipicolinate. 2,3,4,5-Tetrahydrodipicolinate + NAD+ + H2O <=> (2S,4S)-4-Hydroxy-2,3,4,5-tetrahydrodipicolinate + NADH + H+ (R04198, EC 1.17.1.8). Catalysed by 4-hydroxy-tetrahydrodipicolinate reductase: XOO2741.
  2,3,4,5-Tetrahydrodipicolinate <=> (2S,4S)-4-Hydroxy-2,3,4,5-tetrahydrodipicolinate. 2,3,4,5-Tetrahydrodipicolinate + NADP+ + H2O <=> (2S,4S)-4-Hydroxy-2,3,4,5-tetrahydrodipicolinate + NADPH + H+ (R04199, EC 1.17.1.8). Catalysed by 4-hydroxy-tetrahydrodipicolinate reductase: XOO2741.
  Protoanemonin <=> cis-Acetylacrylate. Protoanemonin + H2O <=> cis-Acetylacrylate (R05510, EC 3.1.1.45). Catalysed by carboxymethylenebutenolidase: XOO3099.
  2,3,4,5-Tetrahydrodipicolinate <=> N-Succinyl-2-L-amino-6-oxoheptanedioate. Succinyl-CoA + 2,3,4,5-Tetrahydrodipicolinate + H2O <=> CoA + N-Succinyl-2-L-amino-6-oxoheptanedioate (R04365, EC 2.3.1.117). Catalysed by 2,3,4,5-tetrahydropyridine-2,6-dicarboxylate N-succinyltransferase: XOO1876.
  N-Succinyl-LL-2,6-diaminoheptanedioate <=> N-Succinyl-2-L-amino-6-oxoheptanedioate. N-Succinyl-LL-2,6-diaminoheptanedioate + 2-Oxoglutarate <=> N-Succinyl-2-L-amino-6-oxoheptanedioate + L-Glutamate (R04475, EC 2.6.1.17). Catalysed by acetylornithine/N-succinyldiaminopimelate aminotransferase: XOO1115.
  (1E,3E)-4-Hydroxybuta-1,3-diene-1,2,4-tricarboxylate <=> (1E)-4-Oxobut-1-ene-1,2,4-tricarboxylate. (1E)-4-Oxobut-1-ene-1,2,4-tricarboxylate <=> (1E,3E)-4-Hydroxybuta-1,3-diene-1,2,4-tricarboxylate (R07839, EC 5.3.2.8). Catalysed by 4-oxalomesaconate tautomerase: XOO4300.
  cis-4-Carboxymethylenebut-2-en-4-olide <=> 2-Maleylacetate. cis-4-Carboxymethylenebut-2-en-4-olide + H2O <=> 2-Maleylacetate (R03893, EC 3.1.1.45). Catalysed by carboxymethylenebutenolidase: XOO3099.
  Chloroacetaldehyde <=> Chloroacetic acid. Chloroacetaldehyde + NAD+ + H2O <=> Chloroacetic acid + NADH + H+ (R05286, EC 1.2.1.3). Catalysed by aldehyde dehydrogenase (NAD+): XOO3521.
  trans-3-Chloro-2-propene-1-ol <=> trans-3-Chloroallyl aldehyde. trans-3-Chloro-2-propene-1-ol + NAD+ <=> trans-3-Chloroallyl aldehyde + NADH + H+ (R05233, EC 1.1.1.1). Catalysed by alcohol dehydrogenase: XOO1325, XOO1423, XOO4231; S-(hydroxymethyl)glutathione dehydrogenase / alcohol dehydrogenase: XOO3647.
  trans-3-Chloroallyl aldehyde <=> trans-3-Chloroacrylic acid. trans-3-Chloroallyl aldehyde + H2O <=> trans-3-Chloroacrylic acid + 2 H+ (R05237, EC 1.2.1.3). Catalysed by aldehyde dehydrogenase (NAD+): XOO3521.
  cis-3-Chloro-2-propene-1-ol <=> cis-3-Chloroallyl aldehyde. cis-3-Chloro-2-propene-1-ol + NAD+ <=> cis-3-Chloroallyl aldehyde + NADH + H+ (R05234, EC 1.1.1.1). Catalysed by alcohol dehydrogenase: XOO1325, XOO1423, XOO4231; S-(hydroxymethyl)glutathione dehydrogenase / alcohol dehydrogenase: XOO3647.
  cis-3-Chloroallyl aldehyde <=> cis-3-Chloroacrylic acid. cis-3-Chloroallyl aldehyde + H2O <=> cis-3-Chloroacrylic acid + 2 H+ (R05238, EC 1.2.1.3). Catalysed by aldehyde dehydrogenase (NAD+): XOO3521.
  Benzoylacetyl-CoA <=> Benzoyl-CoA. Benzoylacetyl-CoA + CoA <=> Benzoyl-CoA + Acetyl-CoA (R05506, EC 2.3.1.16). Catalysed by acetyl-CoA acyltransferase: XOO2396.
  Phenylpropanoate <=> cis-3-(Carboxy-ethyl)-3,5-cyclo-hexadiene-1,2-diol. Phenylpropanoate + Oxygen + NADH + H+ <=> cis-3-(Carboxy-ethyl)-3,5-cyclo-hexadiene-1,2-diol + NAD+ (R06782, EC 1.14.12.19). Catalysed by 3-phenylpropionate/trans-cinnamate dioxygenase ferredoxin component: XOO1283.
  cis-2-Chloro-4-carboxymethylenebut-2-en-1,4-olide <=> 2-Chloromaleylacetate. cis-2-Chloro-4-carboxymethylenebut-2-en-1,4-olide + H2O <=> 2-Chloromaleylacetate (R05511, EC 3.1.1.45). Catalysed by carboxymethylenebutenolidase: XOO3099.
  trans-4-Carboxymethylenebut-2-en-4-olide <=> 2-Maleylacetate. trans-4-Carboxymethylenebut-2-en-4-olide + H2O <=> 2-Maleylacetate (R06838, EC 3.1.1.45). Catalysed by carboxymethylenebutenolidase: XOO3099.
  D-Mannonate <=> 2-Dehydro-3-deoxy-D-gluconate. D-Mannonate <=> 2-Dehydro-3-deoxy-D-gluconate + H2O (R05606, EC 4.2.1.8). Catalysed by mannonate dehydratase: XOO4164.
  2,5-Dichloro-carboxymethylenebut-2-en-4-olide <=> 2,5-Dichloro-4-oxohex-2-enedioate. 2,5-Dichloro-carboxymethylenebut-2-en-4-olide + H2O <=> 2,5-Dichloro-4-oxohex-2-enedioate (R06835, EC 3.1.1.45). Catalysed by carboxymethylenebutenolidase: XOO3099.
  1-Hydroxymethylnaphthalene <=> 1-Naphthaldehyde. 1-Hydroxymethylnaphthalene + NAD+ <=> 1-Naphthaldehyde + NADH + H+ (R06917, EC 1.1.1.1). Catalysed by alcohol dehydrogenase: XOO1325, XOO1423, XOO4231; S-(hydroxymethyl)glutathione dehydrogenase / alcohol dehydrogenase: XOO3647.
  (2-Naphthyl)methanol <=> 2-Naphthaldehyde. (2-Naphthyl)methanol + NAD+ <=> 2-Naphthaldehyde + NADH + H+ (R06927, EC 1.1.1.1). Catalysed by alcohol dehydrogenase: XOO1325, XOO1423, XOO4231; S-(hydroxymethyl)glutathione dehydrogenase / alcohol dehydrogenase: XOO3647.
  Trinitrotoluene <=> 4-Hydroxylamino-2,6-dinitrotoluene. Trinitrotoluene + 2 NADPH + 2 H+ <=> 4-Hydroxylamino-2,6-dinitrotoluene + 2 NADP+ + H2O (R08014, EC 1.-.-.-). Catalysed by N-ethylmaleimide reductase: XOO1795.
  Trinitrotoluene <=> 4-Hydroxylamino-2,6-dinitrotoluene. Trinitrotoluene + 2 NADH + 2 H+ <=> 4-Hydroxylamino-2,6-dinitrotoluene + 2 NAD+ + H2O (R08017, EC 1.-.-.-). Catalysed by N-ethylmaleimide reductase: XOO1795.
  Trinitrotoluene <=> 2-Hydroxylamino-4,6-dinitrotoluene. Trinitrotoluene + 2 NADH + 2 H+ <=> 2-Hydroxylamino-4,6-dinitrotoluene + 2 NAD+ + H2O (R08042, EC 1.-.-.-). Catalysed by N-ethylmaleimide reductase: XOO1795.
  5-Fluoromuconolactone <=> 2-Maleylacetate. 5-Fluoromuconolactone + H2O <=> 2-Maleylacetate + Hydrofluoric acid (R08120, EC 3.1.1.45). Catalysed by carboxymethylenebutenolidase: XOO3099.
  4-Fluoromuconolactone <=> 2-Maleylacetate. 4-Fluoromuconolactone + H2O <=> 2-Maleylacetate + Hydrofluoric acid (R08121, EC 3.1.1.45). Catalysed by carboxymethylenebutenolidase: XOO3099.
  L-Fucose <=> L-Fucono-1,5-lactone. L-Fucose + NAD+ <=> L-Fucono-1,5-lactone + NADH + H+ (R08926, EC 1.1.1.122). Catalysed by D-threo-aldose 1-dehydrogenase: XOO4276.
  L-Fucono-1,5-lactone <=> L-Fuconate. L-Fucono-1,5-lactone + H2O <=> L-Fuconate (R10689, EC 3.1.1.120). Catalysed by L-fucono-1,5-lactonase: XOO4275.
  L-Fuconate <=> 2-Dehydro-3-deoxy-L-fuconate. L-Fuconate <=> 2-Dehydro-3-deoxy-L-fuconate + H2O (R03688, EC 4.2.1.68). Catalysed by L-fuconate dehydratase: XOO4272.
  2-Dehydro-3-deoxy-L-fuconate <=> 2,4-Diketo-3-deoxy-L-fuconate. 2-Dehydro-3-deoxy-L-fuconate + NAD+ <=> 2,4-Diketo-3-deoxy-L-fuconate + NADH + H+ (R10690, EC 1.1.1.434). Catalysed by 2-dehydro-3-deoxy-L-fuconate 4-dehydrogenase: XOO4274.
  2,3,5-Trichlorodienelactone <=> 2,3,5-Trichloromaleylacetate. 2,3,5-Trichlorodienelactone + H2O <=> 2,3,5-Trichloromaleylacetate (R09136, EC 3.1.1.45). Catalysed by carboxymethylenebutenolidase: XOO3099.
  3-Chloro-2-methyldienelactone <=> 3-Chloro-2-methylmaleylacetate. 3-Chloro-2-methyldienelactone + H2O <=> 3-Chloro-2-methylmaleylacetate (R09220, EC 3.1.1.45). Catalysed by carboxymethylenebutenolidase: XOO3099.
  2-Chloro-5-methyl-cis-dienelactone <=> 2-Chloro-5-methylmaleylacetate. 2-Chloro-5-methyl-cis-dienelactone + H2O <=> 2-Chloro-5-methylmaleylacetate (R09222, EC 3.1.1.45). Catalysed by carboxymethylenebutenolidase: XOO3099.
  Methanesulfonic acid <=> Sulfite. Methanesulfonic acid + Reduced FMN + Oxygen <=> FMN + Sulfite + H2O + Formaldehyde (R10206, EC 1.14.14.34, 1.14.14.5). Catalysed by FMN reductase: XOO4086.
  3,24-Dioxocholest-4-en-26-oyl-CoA <=> 3-Oxochol-4-en-24-oyl-CoA. 3,24-Dioxocholest-4-en-26-oyl-CoA + CoA <=> 3-Oxochol-4-en-24-oyl-CoA + Propanoyl-CoA (R13467, EC 2.3.1.16). Catalysed by acetyl-CoA acyltransferase: XOO2396.
  3,22-Dioxochol-4-en-24-oyl-CoA <=> 3-Oxopregnene-20-carboxyl-CoA. 3,22-Dioxochol-4-en-24-oyl-CoA + CoA <=> 3-Oxopregnene-20-carboxyl-CoA + Acetyl-CoA (R13471, EC 2.3.1.16). Catalysed by acetyl-CoA acyltransferase: XOO2396.
  3-[(3aS,4S,5R,7aS)-5-Hydroxy-7a-methyl-1-oxooctahydro-1H-inden-4-yl]-3-oxopropanoyl-CoA <=> (3aS,4S,5R,7aS)-5-Hydroxy-7a-methyl-1-oxooctahydro-1H-indene-4-carboxyl-CoA + Acetyl-CoA. 3-[(3aS,4S,5R,7aS)-5-Hydroxy-7a-methyl-1-oxooctahydro-1H-inden-4-yl]-3-oxopropanoyl-CoA + CoA <=> (3aS,4S,5R,7aS)-5-Hydroxy-7a-methyl-1-oxooctahydro-1H-indene-4-carboxyl-CoA + Acetyl-CoA (R13479, EC 2.3.1.16). Catalysed by acetyl-CoA acyltransferase: XOO2396.
  9-Carboxy-6-methyl-3,7-dioxononanoyl-CoA <=> 7-Carboxy-4-methyl-5-oxoheptanoyl-CoA. 9-Carboxy-6-methyl-3,7-dioxononanoyl-CoA + CoA <=> 7-Carboxy-4-methyl-5-oxoheptanoyl-CoA + Acetyl-CoA (R13483, EC 2.3.1.16). Catalysed by acetyl-CoA acyltransferase: XOO2396.

[Other genes on the map]
  XOO0167: truncated 5-keto-4-deoxyuronate isomerase [K01815; EC 5.3.1.17]
  XOO0168: putative 5-keto-4-deoxyuronate isomerase [K01815; EC 5.3.1.17]
  XOO3520: p-hydroxycinnamoyl CoA hydratase [K18383; EC 4.1.2.61]

[Modules complete in this genome]
  Pentose phosphate pathway (Pentose phosphate cycle) (M00004)
  Pentose phosphate pathway, oxidative phase, glucose-6P => ribulose-5P (M00006)
  Pentose phosphate pathway, non-oxidative phase, fructose-6P => ribose-5P (M00007)
  Entner-Doudoroff pathway, glucose-6P => glyceraldehyde-3P + pyruvate (M00008)
  Assimilatory sulfate reduction, sulfate => H2S (M00176)
  CAM (Crassulacean acid metabolism), dark (M00168)
  Methylcitrate cycle (M00982)

[Related pathways]
  Glycolysis / Gluconeogenesis; Citrate cycle (TCA cycle); Pentose phosphate pathway; Fructose and mannose metabolism; Ascorbate and aldarate metabolism; Purine metabolism; Glycine, serine and threonine metabolism; Lysine biosynthesis; Lysine degradation; Tyrosine metabolism; Phenylalanine metabolism; Chlorocyclohexane and chlorobenzene degradation; Benzoate degradation; Fluorobenzoate degradation; Inositol phosphate metabolism; Pyruvate metabolism; Toluene degradation; Chloroalkane and chloroalkene degradation; Naphthalene degradation; Glyoxylate and dicarboxylate metabolism; Nitrotoluene degradation; Styrene degradation; Methane metabolism; Carbon fixation by Calvin cycle; Other carbon fixation pathways; Vitamin B6 metabolism; Nicotinate and nicotinamide metabolism; Pinene, camphor and geraniol degradation; Nitrogen metabolism; Sulfur metabolism; Caprolactam degradation
